Inositol phosphate metabolism - Rhodococcus sp. RDE2
KEGG pathway rhrd00562
Organism: Rhodococcus sp. RDE2 (Prokaryotes > Bacteria > Actinomycetota > Rhodococcus)
Projected from a reference pathway through KEGG orthologs, so not all of it need apply to this organism.
Only part of this genome's gene assignments is listed here.
Class: Metabolism > Carbohydrate metabolism

Reactions:
* 1D-myo-Inositol 3-phosphate => myo-Inositol. 1D-myo-Inositol 3-phosphate + H2O <=> myo-Inositol + Orthophosphate (R01187, EC 3.1.3.25). Catalysed by myo-inositol-1(or 4)-monophosphatase: RDE2_20790, impA (RDE2_29000).
* Inositol 1-phosphate => myo-Inositol. Inositol 1-phosphate + H2O <=> myo-Inositol + Orthophosphate (R01185, EC 3.1.3.25). Catalysed by myo-inositol-1(or 4)-monophosphatase: RDE2_20790, impA.
* 3-Oxopropanoate => Acetyl-CoA. 3-Oxopropanoate + CoA + NAD+ <=> Acetyl-CoA + CO2 + NADH + H+ (R00705, EC 1.2.1.18, 1.2.1.27). Catalysed by malonate-semialdehyde dehydrogenase (acetylating) / methylmalonate-semialdehyde dehydrogenase: RDE2_16880, mmsA (RDE2_46190).
* 3-Oxopropanoate => Acetyl-CoA. 3-Oxopropanoate + CoA + NADP+ <=> Acetyl-CoA + CO2 + NADPH + H+ (R00706, EC 1.2.1.18). Catalysed by malonate-semialdehyde dehydrogenase (acetylating) / methylmalonate-semialdehyde dehydrogenase: RDE2_16880, mmsA.
* Glycerone phosphate => D-Glyceraldehyde 3-phosphate. D-Glyceraldehyde 3-phosphate <=> Glycerone phosphate (R01015, EC 5.3.1.1). Catalysed by triosephosphate isomerase (TIM): tpiA (RDE2_22120).
* 1D-myo-Inositol 3-phosphate => 1-Phosphatidyl-1D-myo-inositol 3-phosphate. 1D-myo-Inositol 3-phosphate + CDP-diacylglycerol <=> 1-Phosphatidyl-1D-myo-inositol 3-phosphate + CMP (R13328, EC 2.7.8.-). Catalysed by phosphatidylinositol phosphate synthase: RDE2_21150.
* myo-Inositol 4-phosphate => myo-Inositol. myo-Inositol 4-phosphate + H2O <=> myo-Inositol + Orthophosphate (R01186, EC 3.1.3.25). Catalysed by myo-inositol-1(or 4)-monophosphatase: RDE2_20790, impA.
* D-Glucose 6-phosphate <=> 1D-myo-Inositol 3-phosphate (R07324, EC 5.5.1.4). Catalysed by myo-inositol-1-phosphate synthase: RDE2_49400.
